One subsystem of AGORA2 Stenotrophomonas maltophilia PML168, a genome-scale metabolic model of Stenotrophomonas maltophilia PML168, version 2.01: 14 reactions and 23 genes.

- 2-Hydroxybutyrate + NAD+ ⇌ 2-Oxobutanoate + H+ + NADH in the cytosol. 2-Hydroxybutyrate:NAD+ Oxidoreductase (EC 1.1.1.27), encoded by BN96_RS14045.
- Acetoacetate + ATP + CoA → Acetoacetyl-CoA + AMP + Diphosphate in the cytosol. Acetoacetyl Coenzyme A:Acetate Coa-Transferase (EC 6.2.1.16), encoded by (BN96_RS02860 or WP_019182941.1) and unknown gene.
- ATP + CoA + Propionate → ADP + phosphate + Propanoyl-CoA in the cytosol. Acetate Coenzyme A Ligase (ADP-Forming) (EC 6.2.1.13), encoded by (BN96_RS16750 or WP_019185604.1) and (BN96_RS18025 or WP_019185846.1).
- H2O + Oxaloacetate + Propanoyl-CoA → 2-methylcitrate(3-) + CoA + H+ in the cytosol. 2-Methylcitrate Synthase (EC 2.3.3.5), encoded by (WP_019186076.1 or BN96_RS19205) or BN96_RS12885.
- 2-methylcitrate(3-) → (Z)-but-2-ene-1,2,3-tricarboxylate + H2O in the cytosol. 2-methylcitrate dehydratase (EC 4.2.1.79), encoded by (WP_019186082.1 or BN96_RS19235) or BN96_RS19210.
- (Z)-but-2-ene-1,2,3-tricarboxylate + H2O → (2S,3R)-3-hydroxybutane-1,2,3-tricarboxylate in the cytosol. 2-methylisocitrate dehydratase (EC 4.2.1.99), no gene assigned.
- (2S,3R)-3-hydroxybutane-1,2,3-tricarboxylate ⇌ Pyruvate + Succinate in the cytosol. methylisocitrate lyase (EC 4.1.3.30), encoded by WP_019186075.1 or BN96_RS19200.
- Malonyl-CoA + Pyruvate ⇌ Acetyl-CoA + Oxaloacetate in the cytosol. Malonyl CoA pyruvate carboxytransferase, encoded by WP_019185395.1 or BN96_RS15670.
- (S)-methylmalonyl-CoA(5-) + Pyruvate ⇌ Oxaloacetate + Propanoyl-CoA in the cytosol. S 2 Methyl 3 oxopropanoyl CoA pyruvate carboxyltransferase, encoded by BN96_RS15670 or WP_019185395.1.
- ATP + CoA + Propionate → AMP + Propanoyl-CoA + Diphosphate in the cytosol. Acetyl Coenzyme A Synthase (Propionate) (EC 6.2.1.17), encoded by WP_019185846.1 or BN96_RS18025.
- ATP + H+ + Isobutyrate, 2-Methylpropanoate ⇌ 2-Methylpropanoyl phosphate + ADP in the cytosol. ATP:branched-chain-fatty-acid 1-phosphotransferase, encoded by WP_019185681.1.
- Homocitrate ⇌ H2O + cis-Homoaconitate (iAF692) in the cytosol. 2-Hydroxybutane-1,2,4-tricarboxylate hydro-lyase, encoded by WP_026069772.1 or BN96_RS03805.
- H2O + (S)-methylmalonyl-CoA(5-) ⇌ Methylmalonate + CoA + H+ in the cytosol. (S)-Methylmalonyl-CoA hydrolase, encoded by BN96_RS12790.
- CoA + 3-oxopropanoate + NADP+ ⇌ H+ + Malonyl-CoA + NADPH in the cytosol. 3-Oxopropanoate:NADP+ oxidoreductase (decarboxylating, CoA-acetylating), encoded by WP_019182660.1 or BN96_RS01375.

Subsystem: Propanoate metabolism